One subsystem of AGORA2 Staphylococcus epidermidis NIHLM053, a genome-scale metabolic model of Staphylococcus epidermidis NIHLM053, version 2.01: 24 reactions and 32 genes.

- ATP + 2-deoxy-D-ribose → 2-deoxy-D-ribose 5-phosphate(2-) + ADP + H+ in the cytosol. Deoxyribokinase (EC 2.7.1.15), encoded by HMPREF9988_RS06975 or WP_002496335.1.
- 2-deoxy-D-ribose 5-phosphate(2-) ⇌ Acetaldehyde + Glyceraldehyde 3-phosphate in the cytosol. 2-Deoxy-D-ribose-5-phosphate acetaldehyde-lyase (EC 4.1.2.4), encoded by HMPREF9988_RS12055 or hxlA [WP_001832167.1].
- Glyceraldehyde 3-phosphate + Sedoheptulose 7-phosphate ⇌ D-Erythrose 4-phosphate + D-Fructose 6-phosphate in the cytosol. Transaldolase (EC 2.2.1.2), encoded by 979206.3.1575_41.peg.
- Sedoheptulose 1,7-bisphosphate ⇌ Dihydroxyacetone phosphate + D-Erythrose 4-phosphate in the cytosol. Sedoheptulose 1,7-bisphosphate D-glyceraldehyde-3-phosphate-lyase (EC 4.1.2.13), encoded by (HMPREF9988_RS11990 or HMPREF9988_RS10865) or HMPREF9988_RS03345.
- D-Erythrose 4-phosphate + D-xylulose 5-phosphate(2-) ⇌ D-Fructose 6-phosphate + Glyceraldehyde 3-phosphate in the cytosol. Transketolase (EC 2.2.1.1), encoded by 979206.3.1809_42.peg.
- alpha-D-Ribose 5-phosphate + D-xylulose 5-phosphate(2-) ⇌ Glyceraldehyde 3-phosphate + Sedoheptulose 7-phosphate in the cytosol. Transketolase (EC 2.2.1.1), encoded by 979206.3.1809_42.peg.
- ATP + Sedoheptulose 7-phosphate → ADP + H+ + Sedoheptulose 1,7-bisphosphate in the cytosol. ATPSedoheptulose 7-phosphate 1-phosphotransferase (EC 2.7.1.11), encoded by HMPREF9988_RS09620 or (WP_002456016.1 or HMPREF9988_RS02170 or HMPREF9988_RS02175).
- 2-Deoxy-D-ribose 1-phosphate ⇌ 2-deoxy-D-ribose 5-phosphate(2-) in the cytosol. 2-Deoxy-D-Ribose 1-Phosphate 1, 5-Phosphomutase Ec:5.4.2.7, encoded by WP_002496991.1 or HMPREF9988_RS12045.
- beta-D-glucose 6-phosphate + NADP+ ⇌ 6-phospho-D-glucono-1,5-lactone + H+ + NADPH in the cytosol. beta-D-Glucose-6-phosphateNADP+ 1-oxoreductase (EC 1.1.1.49), encoded by 979206.3.1662_46.peg or 979206.3.850_46.peg.
- 6-phospho-D-glucono-1,5-lactone + H2O → 6-Phospho-D-gluconate + H+ in the cytosol. 6-Phosphogluconolactonase (EC 3.1.1.31), encoded by 979206.3.1769_32.peg.
- 6-Phospho-D-gluconate + NADP+ → CO2 + NADPH + D-ribulose 5-phosphate(2-) in the cytosol. Phosphogluconate Dehydrogenase (EC 1.1.1.351, 1.1.1.44), encoded by 979206.3.853_18.peg.
- D-ribulose 5-phosphate(2-) ⇌ D-xylulose 5-phosphate(2-) in the cytosol. Ribulose 5-Phosphate 3-Epimerase (EC 5.1.3.1), encoded by HMPREF9988_RS03720 or WP_002496457.1.
- alpha-D-Ribose 5-phosphate ⇌ D-ribulose 5-phosphate(2-) in the cytosol. Ribose-5-Phosphate Isomerase (EC 5.3.1.6), encoded by 979206.3.151_39.peg.
- D-Glucose 6-phosphate + NADP+ → 6-phospho-D-glucono-1,5-lactone + H+ + NADPH in the cytosol. glucose 6-phosphate dehydrogenase, encoded by 979206.3.1662_46.peg or 979206.3.850_46.peg.
- ATP + D-gluconate → 6-Phospho-D-gluconate + ADP + H+ in the cytosol. gluconokinase (EC 2.7.1.12), encoded by HMPREF9988_RS06795 or HMPREF9988_RS06795.
- beta D-glucose + NAD+ ⇌ Gluconolactone + H+ + NADH in the cytosol. beta-D-Glucose:NAD+ 1-oxoreductase (EC 1.1.1.47), encoded by 979206.3.2051_16.peg.
- beta D-glucose + NADP+ ⇌ Gluconolactone + H+ + NADPH in the cytosol. beta-D-Glucose:NADP+ 1-oxoreductase (EC 1.1.1.47), encoded by 979206.3.2051_16.peg.
- alpha-D-Ribose 1-phosphate ⇌ alpha-D-Ribose 5-phosphate in the cytosol. Phosphopentomutase (EC 5.4.2.-, 5.4.2.2, 5.4.2.7), encoded by HMPREF9988_RS12045 or WP_002496991.1.
- ATP + alpha-D-Ribose 5-phosphate ⇌ AMP + H+ + 5-Phospho-alpha-D-ribose 1-diphosphate in the cytosol. Phosphoribosylpyrophosphate Synthetase (EC 2.7.6.1), encoded by HMPREF9988_RS11930 or EQW00_RS11410 [WP_001832233.1].
- ATP + D-ribose → ADP + H+ + alpha-D-Ribose 5-phosphate in the cytosol. Ribokinase (EC 2.7.1.15), encoded by HMPREF9988_RS06975 or WP_002496335.1.
- ATP + D-ribulose → ADP + H+ + D-ribulose 5-phosphate(2-) in the cytosol. D-Ribulokinase (EC 2.7.1.47), encoded by (HMPREF9988_RS00905 or WP_002496252.1) or (WP_002486939.1 or HMPREF9988_RS10710).
- ATP + L-Ribulose → ADP + H+ + L-Ribulose 5-phosphate in the cytosol. L-ribulokinase (L-ribulose) (EC 2.7.1.16), encoded by WP_002496252.1 or HMPREF9988_RS00905.
- NAD+ + xylitol ⇌ H+ + NADH + D-xylulose in the cytosol. Xylitol Dehydrogenase (D-Xyulose-Forming) (EC 1.1.1.9), encoded by HMPREF9988_RS02200.
- ATP + D-xylulose → ADP + H+ + D-xylulose 5-phosphate(2-) in the cytosol. Xylulokinase (EC 2.7.1.17), encoded by HMPREF9988_RS06970.

Subsystem: Pentose phosphate pathway